One subsystem of AGORA2 Lactococcus garvieae DCC43, a genome-scale metabolic model of Lactococcus garvieae DCC43, version 2.01: 9 reactions and 6 genes.
Reactions are grouped by the subsystem they have in other AGORA2 strains.

reaction | equation | compartment | EC | gene rule | PMID
pyruvatethiamin diphosphate acetaldehydetransferase | proton + Pyruvate + Thiamine diphosphate => Carbon dioxide + Hydroxy ethyl Thiamin diphosphate | cytoplasm | 2.2.1.6 | C426_RS07045 and unknown gene | -
(2S)-alpha-Leucine 2,3-aminomutase | L-leucine <=> (3R)-beta-Leucine | cytoplasm | - | WP_003135624.1 or C426_RS05620 | -
Isoleucine Transaminase | 2-Oxoglutarate + L-isoleucine <=> 3-methyl-2-oxopentanoate + L-glutamate | cytoplasm | 2.6.1.42 | 1231377.3.2081_18.peg | -
2-oxoisovalerate dehydrogenase (acylating; 3-methyl-2-oxopentanoate) | 3-methyl-2-oxopentanoate + Coenzyme A + Nicotinamide adenine dinucleotide => 2-methylbutanoyl-CoA(4-) + Carbon dioxide + Nicotinamide adenine dinucleotide - reduced | cytoplasm | 1.2.1.25 | - | -
Leucine Transaminase | 2-Oxoglutarate + L-leucine <=> 4-methyl-2-oxopentanoate + L-glutamate | cytoplasm | 2.6.1.42, 2.6.1.6, 2.6.1.67 | 1231377.3.2081_18.peg | -
2-oxoisovalerate dehydrogenase (acylating; 4-methyl-2-oxopentaoate) | 4-methyl-2-oxopentanoate + Coenzyme A + Nicotinamide adenine dinucleotide <=> Carbon dioxide + Isovaleryl-CoA + Nicotinamide adenine dinucleotide - reduced | cytoplasm | 1.2.1.25 | - | -
Valine Transaminase | 2-Oxoglutarate + L-valine <=> 3-methyl-2-oxobutanoate + L-glutamate | cytoplasm | 2.6.1.42, 2.6.1.6 | 1231377.3.2081_18.peg | -
Lipoamide synthase | S-Acetyldihydrolipoamide + Thiamine diphosphate => Hydroxy ethyl Thiamin diphosphate + lipoamide | cytoplasm | 1.2.4.1 | C426_RS07045 and unknown gene | -
2-Methylacetyl-CoA thiolase | 2-methylacetoacetyl-CoA(4-) + Coenzyme A => Acetyl-CoA + Propanoyl-CoA | cytoplasm | 2.3.1.16 | C426_RS10545 or WP_003136783.1 | -

Genes: C426_RS07045, WP_003135624.1, C426_RS05620, 1231377.3.2081_18.peg, C426_RS10545, WP_003136783.1

Subsystem: Valine, leucine, and isoleucine metabolism